One subsystem of BI_AH_community (m-3-lab/giFBA), a genome-scale metabolic model of Bifidobacterium longum subsp. infantis ATCC 15697 = JCM 1222 = DSM 20088: 27 reactions and 16 genes.
The model file names no subsystems; reactions are grouped by the subsystem or pathway that their identifiers have in BiGG, VMH, KEGG or MetaCyc, so a group may be only a fragment of its pathway.

- chorismate + L-glutamine → 4-amino-4-deoxychorismate + L-glutamate in the c__BI. 4-amino-4-deoxychorismate synthase (EC 2.6.1.85), encoded by 391904.8.397_22.peg. MetaNetX MNXR30623.
- 4-amino-4-deoxychorismate → 4-Aminobenzoate + H+ + Pyruvate in the c__BI. 4-aminobenzoate synthase (EC 4.1.3.38), encoded by 391904.8.396.peg or 391904.8.397_22.peg. MetaNetX MNXR467.
- 2-Amino-4-hydroxy-6-hydroxymethyl-7,8-dihydropteridine + 4-Aminobenzoate → Dihydropteroate + H2O in the c__BI. dihydropteroate synthase (EC 2.5.1.15), encoded by 391904.5.peg.536. MetaNetX MNXR1587.
- Dihydropteroate + ATP + L-glutamate → ADP + 7,8-Dihydrofolate + H+ + phosphate in the c__BI. dihydrofolate synthase (EC 6.3.2.12), encoded by 391904.8.916_11_19.peg. MetaNetX MNXR32670.
- 2-Amino-4-hydroxy-6-hydroxymethyl-7,8-dihydropteridine diphosphate + 4-Aminobenzoate → Dihydropteroate + Diphosphate in the c__BI. dihydropteroate synthase (EC 2.5.1.15), encoded by 391904.8.554.peg. MetaNetX MNXR69004.
- ATP + L-glutamate + 5,6,7,8-Tetrahydrofolate → Tetrahydrofolyl-[Glu](2) + ADP + H+ + phosphate in the c__BI. TetrahydrofolateL-glutamate gamma-ligase (ADP-forming) (EC 6.3.2.17), encoded by 391904.8.916_11_19.peg. MetaNetX MNXR82872.
- GTP + H2O → 7,8-dihydroneopterin 3-triphosphate(4-) + Formate + H+ in the c__BI. GTP Cyclohydrolase I (EC 3.5.4.16), encoded by 391904.8.553_1.peg. Rhea 17476; KEGG R00424; MetaNetX MNXR100453.
- 7,8-dihydroneopterin 3-triphosphate(4-) + 3 H2O → Dihydroneopterin + 2 H+ + 3 phosphate in the c__BI. alkaline phosphatase (Dihydroneopterin) (EC 3.1.3.1), encoded by 391904.5.peg.144. MetaNetX MNXR603.
- Dihydroneopterin → 2-Amino-4-hydroxy-6-hydroxymethyl-7,8-dihydropteridine + glycolaldehyde in the c__BI. dihydroneopterin aldolase (EC 4.1.2.25), encoded by 391904.8.555_7.peg. MetaNetX MNXR1567.
- 2-Amino-4-hydroxy-6-hydroxymethyl-7,8-dihydropteridine + ATP → 2-Amino-4-hydroxy-6-hydroxymethyl-7,8-dihydropteridine diphosphate + AMP + H+ in the c__BI. 2-amino-4-hydroxy-6-hydroxymethyldihydropteridine diphosphokinase (EC 2.7.6.3), encoded by 391904.8.555_7.peg. MetaNetX MNXR55638.
- 7,8-dihydroneopterin 3-triphosphate(4-) + H2O → Dihydroneopterin monophosphate + H+ + Diphosphate in the c__BI. Dihydroneopterin triphosphate pyrophosphatase (EC 3.6.1.-), no gene assigned. MetaNetX MNXR1717.
- Dihydroneopterin monophosphate + H2O → Dihydroneopterin + phosphate in the c__BI. Dihydroneopterin monophosphate dephosphorylase (EC 3.6.1.-), no gene assigned. MetaNetX MNXR1716.
- 7,8-dihydroneopterin 3-triphosphate(4-) + H2O → 2,5-Diamino-6-(5-triphosphoryl-3,4-trihydroxy-2-oxopentyl)- amino-4-oxopyrimidine in the c__BI. 2-Amino-4-Hydroxy-6- (Erythro-1, 2, 3-Trihydroxypropyl) Dihydropteridine Triphosphate 7, 8-8, 9-Dihydrolase (EC 3.5.4.16), encoded by 391904.5.peg.535. MetaNetX MNXR74304.
- Formamidopyrimidine nucleoside triphosphate + H2O → 2,5-Diaminopyrimidine nucleoside triphosphate + Formate + H+ in the c__BI. Formamidopyrimidine Nucleoside Triphosphate 7, 8-8, 9-Dihydrolase (EC 3.5.4.16), encoded by 391904.5.peg.535. MetaNetX MNXR85297.
- 2,5-Diaminopyrimidine nucleoside triphosphate → 2,5-Diamino-6-(5-triphosphoryl-3,4-trihydroxy-2-oxopentyl)- amino-4-oxopyrimidine in the c__BI. GTP 7, 8-8, 9-Dihydrolase (EC 3.5.4.16), encoded by 391904.5.peg.535. MetaNetX MNXR74388.
- ATP + L-glutamate + 5,6,7,8-Tetrahydrofolate → Tetrahydrofolyl-[Glu](2) + ADP + H+ + phosphate in the c__AH. TetrahydrofolateL-glutamate gamma-ligase (ADP-forming) (EC 6.3.2.17), encoded by 411469.3.1330_11_19.peg or 411469.3.915_11_19.peg. MetaNetX MNXR82872.
- GTP + H2O → 7,8-dihydroneopterin 3-triphosphate(4-) + Formate + H+ in the c__AH. GTP Cyclohydrolase I (EC 3.5.4.16), encoded by 411469.3.95_1.peg. Rhea 17476; KEGG R00424; MetaNetX MNXR100453.
- 7,8-dihydroneopterin 3-triphosphate(4-) + H2O → Dihydroneopterin monophosphate + H+ + Diphosphate in the c__AH. Dihydroneopterin triphosphate pyrophosphatase (EC 3.6.1.-), no gene assigned. MetaNetX MNXR1717.
- Dihydroneopterin monophosphate + H2O → Dihydroneopterin + phosphate in the c__AH. Dihydroneopterin monophosphate dephosphorylase (EC 3.6.1.-), no gene assigned. MetaNetX MNXR1716.
- Dihydroneopterin → 2-Amino-4-hydroxy-6-hydroxymethyl-7,8-dihydropteridine + glycolaldehyde in the c__AH. dihydroneopterin aldolase (EC 4.1.2.25), encoded by 411469.3.1332_7.peg. MetaNetX MNXR1567.
- 4-Aminobenzoate + 2-Amino-4-hydroxy-6-hydroxymethyl-7,8-dihydropteridine → Dihydropteroate + H2O in the c__AH. dihydropteroate synthase (EC 2.5.1.15), encoded by 411469.3.peg.1331. MetaNetX MNXR1587.
- Dihydropteroate + ATP + L-glutamate → ADP + 7,8-Dihydrofolate + H+ + phosphate in the c__AH. dihydrofolate synthase (EC 6.3.2.12), encoded by 411469.3.1330_11_19.peg or 411469.3.915_11_19.peg. MetaNetX MNXR32670.
- 2-Amino-4-hydroxy-6-hydroxymethyl-7,8-dihydropteridine + ATP → 2-Amino-4-hydroxy-6-hydroxymethyl-7,8-dihydropteridine diphosphate + AMP + H+ in the c__AH. 2-amino-4-hydroxy-6-hydroxymethyldihydropteridine diphosphokinase (EC 2.7.6.3), encoded by 411469.3.1332_7.peg. MetaNetX MNXR55638.
- 2-Amino-4-hydroxy-6-hydroxymethyl-7,8-dihydropteridine diphosphate + 4-Aminobenzoate → Dihydropteroate + Diphosphate in the c__AH. dihydropteroate synthase (EC 2.5.1.15), encoded by 411469.3.1331.peg. MetaNetX MNXR69004.
- 7,8-dihydroneopterin 3-triphosphate(4-) + H2O → 2,5-Diamino-6-(5-triphosphoryl-3,4-trihydroxy-2-oxopentyl)- amino-4-oxopyrimidine in the c__AH. 2-Amino-4-Hydroxy-6- (Erythro-1, 2, 3-Trihydroxypropyl) Dihydropteridine Triphosphate 7, 8-8, 9-Dihydrolase (EC 3.5.4.16), encoded by 411469.3.peg.95. MetaNetX MNXR74304.
- Formamidopyrimidine nucleoside triphosphate + H2O → 2,5-Diaminopyrimidine nucleoside triphosphate + Formate + H+ in the c__AH. Formamidopyrimidine Nucleoside Triphosphate 7, 8-8, 9-Dihydrolase (EC 3.5.4.16), encoded by 411469.3.peg.95. MetaNetX MNXR85297.
- 2,5-Diaminopyrimidine nucleoside triphosphate → 2,5-Diamino-6-(5-triphosphoryl-3,4-trihydroxy-2-oxopentyl)- amino-4-oxopyrimidine in the c__AH. GTP 7, 8-8, 9-Dihydrolase (EC 3.5.4.16), encoded by 411469.3.peg.95. MetaNetX MNXR74388.

Subsystem: Folate biosynthesis